AGORA2 Escherichia coli KTE216: Primary amine metabolism
Organism: Escherichia coli KTE216
4 reactions and 5 genes.

reaction | equation | compartment | EC | gene rule | PMID
N-Methyl-2-oxoglutaramate methylamidohydrolase | H2O + N-Methyl-2-oxoglutaramate <-> 2-Oxoglutarate + methylammonium | cytosol | - | A177_RS21575 | -
Octopamine hydro-lyase (deaminating) | p-Hydroxyphenylethanolamine <-> (4-hydroxyphenyl)acetaldehyde + Ammonium | cytosol | - | A177_RS05450 or WP_001296250.1 | -
NADH:trimethylamine-N-oxide oxidoreductase, irreversible | FAD + H2O + trimethylamine -> FADH2 + H+ + Trimethylamine N-oxide | cytosol | - | A177_RS12640 or A177_RS07955 | -
NADH:trimethylamine-N-oxide oxidorductase, irreversible | 2 H+ + NADH + Trimethylamine N-oxide -> H2O + NAD+ + trimethylamine | cytosol | - | A177_RS07955 or A177_RS12640 | -